Glycine, serine and threonine metabolism in an organism or community that the file does not name
Subsystem of SRR9219923.asm1 (Gibbons-Lab/2021_microbiome_course_data), a genome-scale metabolic model of an organism or community that the file does not name. It holds 4 reactions and 4 genes.
The model file names no subsystems; reactions are grouped by the subsystem or pathway that their identifiers have in BiGG, VMH, KEGG or MetaCyc, so a group may be only a fragment of its pathway.

1. CHOLD3
   Choline + Nicotinamide adenine dinucleotide phosphate → Betaine aldehyde + H+ + Nicotinamide adenine dinucleotide phosphate - reduced  (cytosol)
   Genes: k141_284_18 or k141_375_104

2. BEF
   Betaine aldehyde + Flavin adenine dinucleotide oxidized + H2O → Flavin adenine dinucleotide reduced + Glycine betaine + H+  (cytosol)

3. Serine racemase, EC 5.1.1.10, 5.1.1.18
   L-Serine ⇌ D-Serine  (cytosol)
   Genes: k141_222_12

4. L-serine ammonia-lyase, EC 4.3.1.15, 4.3.1.17, 4.3.1.19
   L-Serine → H+ + Ammonia + Pyruvate  (cytosol)
   Genes: k141_354_8